UWOPS05-227.2 (cdanielmachado/yeast_36_strains): Tyrosine metabolism
Organism: Saccharomyces cerevisiae S288C
6 reactions and 2 genes.
The model file names no subsystems; reactions are grouped by the subsystem or pathway that their identifiers have in BiGG, VMH, KEGG or MetaCyc, so a group may be only a fragment of its pathway.

1. 4 Hydroxyphenylpyruvateoxygen oxidoreductase (34HPPOR), EC 1.13.11.27
   3-(4-Hydroxyphenyl)pyruvate + O2 => CO2 + Homogentisate  (cytosol)

2. Homogentisateoxygen 1 2 oxidoreductase  decyclizing (HGNTOR), EC 1.13.11.5
   Homogentisate + O2 => 4 Maleylacetoacetate + H+  (cytosol)

3. Maleylacetoacetate isomerase (MACACI), EC 5.2.1.2
   4 Maleylacetoacetate => 4 Fumarylacetoacetate  (cytosol)

4. Fumarylacetoacetase (FUMAC), EC 3.7.1.2
   4 Fumarylacetoacetate + H2O => Acetoacetate + Fumarate + H+  (cytosol)

5. Formaldehyde dehydrogenase (FALDH), EC 1.1.1.284, 1.2.1.1
   Formaldehyde + Reduced glutathione + NAD+ <=> S-Formylglutathione + H+ + NADH  (cytosol)
   Genes: SFA1

6. Tyrosine transaminase  irreversible  mitochondrial (TYRTAim), EC 2.6.1.1, 2.6.1.5, 2.6.1.57
   3-(4-Hydroxyphenyl)pyruvate + L-Glutamate => 2-Oxoglutarate + L-Tyrosine  (mitochondria)
   Genes: AAT1